A KEGG organism pathway
Organism: Streptomyces cavourensis (Prokaryotes > Bacteria > Actinomycetota > Streptomyces)
Genes are placed on KEGG's reference pathway by orthology. The organism may not use every step.

## Reaction sequence 1
1. D-Fructose 6-phosphate => D-Glucosamine 6-phosphate. L-Glutamine + D-Fructose 6-phosphate <=> L-Glutamate + D-Glucosamine 6-phosphate (R00768, EC 2.6.1.16). Catalysed by glutamine---fructose-6-phosphate transaminase (isomerizing): glmS (CVT27_10505), glmS (CVT27_20990), CVT27_23380.
2. D-Glucosamine 6-phosphate => alpha-D-Glucosamine 1-phosphate. alpha-D-Glucosamine 1-phosphate <=> D-Glucosamine 6-phosphate (R02060, EC 5.4.2.10). Catalysed by phosphoglucosamine mutase: CVT27_20920.
3. alpha-D-Glucosamine 1-phosphate => N-Acetyl-alpha-D-glucosamine 1-phosphate. Acetyl-CoA + alpha-D-Glucosamine 1-phosphate <=> CoA + N-Acetyl-alpha-D-glucosamine 1-phosphate (R05332, EC 2.3.1.157). Catalysed by bifunctional UDP-N-acetylglucosamine pyrophosphorylase / glucosamine-1-phosphate N-acetyltransferase: glmU (CVT27_12305).
4. N-Acetyl-alpha-D-glucosamine 1-phosphate => UDP-N-acetyl-alpha-D-glucosamine. UTP + N-Acetyl-alpha-D-glucosamine 1-phosphate <=> Diphosphate + UDP-N-acetyl-alpha-D-glucosamine (R00416, EC 2.7.7.23). Catalysed by bifunctional UDP-N-acetylglucosamine pyrophosphorylase / glucosamine-1-phosphate N-acetyltransferase: glmU.
5. UDP-N-acetyl-alpha-D-glucosamine => UDP-N-acetyl-3-(1-carboxyvinyl)-D-glucosamine. Phosphoenolpyruvate + UDP-N-acetyl-alpha-D-glucosamine <=> UDP-N-acetyl-3-(1-carboxyvinyl)-D-glucosamine + Orthophosphate (R00660, EC 2.5.1.7). Catalysed by UDP-N-acetylglucosamine 1-carboxyvinyltransferase: murA (CVT27_11305), CVT27_27250.
6. UDP-N-acetyl-3-(1-carboxyvinyl)-D-glucosamine => UDP-N-acetylmuramate. UDP-N-acetylmuramate + NAD+ <=> UDP-N-acetyl-3-(1-carboxyvinyl)-D-glucosamine + NADH + H+ (R03191, EC 1.3.1.98). Catalysed by UDP-N-acetylmuramate dehydrogenase: CVT27_20515. Alternatively: UDP-N-acetylmuramate + NADP+ <=> UDP-N-acetyl-3-(1-carboxyvinyl)-D-glucosamine + NADPH + H+ (R03192, EC 1.3.1.98). Catalysed by UDP-N-acetylmuramate dehydrogenase: CVT27_20515.

## Reaction sequence 2
1. alpha-D-Glucose => alpha-D-Glucose 6-phosphate. ATP + alpha-D-Glucose <=> ADP + alpha-D-Glucose 6-phosphate (R01786, EC 2.7.1.2). Catalysed by glucokinase: CVT27_02100, CVT27_07325, CVT27_18705, CVT27_28525. Alternatively: Polyphosphate + alpha-D-Glucose <=> Polyphosphate + alpha-D-Glucose 6-phosphate (R02189, EC 2.7.1.63). Catalysed by polyphosphate glucokinase: CVT27_22410.
2. alpha-D-Glucose 6-phosphate => D-Glucose 1-phosphate. D-Glucose 1-phosphate <=> alpha-D-Glucose 6-phosphate (R00959, EC 5.4.2.2). Catalysed by phosphoglucomutase: CVT27_00835.
3. D-Glucose 1-phosphate => UDP-glucose. UTP + D-Glucose 1-phosphate <=> Diphosphate + UDP-glucose (R00289, EC 2.7.7.9). Catalysed by UTP--glucose-1-phosphate uridylyltransferase: galU (CVT27_12750), galU (CVT27_13520).

## Reaction sequence 3
1. D-Fructose 6-phosphate <=> D-Mannose 6-phosphate. D-Mannose 6-phosphate <=> D-Fructose 6-phosphate (R00772, EC 5.3.1.8). Catalysed by mannose-6-phosphate isomerase: manA (CVT27_11650).
2. D-Mannose 6-phosphate <=> D-Mannose 1-phosphate (R01818, EC 5.4.2.8). Catalysed by phosphomannomutase: CVT27_11670, CVT27_21755; mannose-1-phosphate guanylyltransferase / phosphomannomutase: CVT27_03545.
3. D-Mannose 1-phosphate => GDP-mannose. GTP + D-Mannose 1-phosphate <=> Diphosphate + GDP-mannose (R00885, EC 2.7.7.13). Catalysed by mannose-1-phosphate guanylyltransferase: CVT27_11725; mannose-1-phosphate guanylyltransferase / phosphomannomutase: CVT27_03545.

## Reaction sequence 4
1. alpha-D-Galactose => alpha-D-Galactose 1-phosphate. ATP + alpha-D-Galactose <=> ADP + alpha-D-Galactose 1-phosphate (R01092, EC 2.7.1.6). Catalysed by galactokinase: galK (CVT27_12370).
2. alpha-D-Galactose 1-phosphate => UDP-alpha-D-galactose. UDP-glucose + alpha-D-Galactose 1-phosphate <=> D-Glucose 1-phosphate + UDP-alpha-D-galactose (R00955, EC 2.7.7.12). Catalysed by UDPglucose--hexose-1-phosphate uridylyltransferase: galT (CVT27_12380).

## Reaction sequence 5
1. GDP-mannose => GDP-4-dehydro-6-deoxy-D-mannose. GDP-mannose <=> GDP-4-dehydro-6-deoxy-D-mannose + H2O (R00888, EC 4.2.1.47). Catalysed by GDPmannose 4,6-dehydratase: gmd (CVT27_27160).
2. GDP-4-dehydro-6-deoxy-D-mannose => GDP-L-fucose. GDP-L-fucose + NADP+ <=> GDP-4-dehydro-6-deoxy-D-mannose + NADPH + H+ (R05692, EC 1.1.1.271). Catalysed by GDP-L-fucose synthase: CVT27_27165.

## Reaction sequence 6 (genes listed for only part of it)
1. dTDP-4-oxo-6-deoxy-D-glucose => dTDP-3,4-dioxo-2,6-dideoxy-D-glucose. dTDP-4-oxo-6-deoxy-D-glucose <=> dTDP-3,4-dioxo-2,6-dideoxy-D-glucose + H2O (R05518, EC 4.2.1.159). Catalysed by dTDP-4-dehydro-6-deoxy-alpha-D-glucopyranose 2,3-dehydratase: CVT27_24440.
2. dTDP-3,4-dioxo-2,6-dideoxy-D-glucose => dTDP-4-oxo-2,6-dideoxy-D-glucose. dTDP-3,4-dioxo-2,6-dideoxy-D-glucose + NADPH + H+ <=> dTDP-4-oxo-2,6-dideoxy-D-glucose + NADP+ (R05526, EC 1.1.1.384). Catalysed by dTDP-3,4-didehydro-2,6-dideoxy-alpha-D-glucose 3-reductase: CVT27_24495.
3. dTDP-4-oxo-2,6-dideoxy-D-glucose => dTDP-4-oxo-2,6-dideoxy-L-mannose. Reaction R08597. No gene is listed for this step.
4. dTDP-4-oxo-2,6-dideoxy-L-mannose => dTDP-L-olivose. Reaction R06434. No gene is listed for this step.

## Reaction sequence 7 (genes listed for only part of it)
1. D-Glucose 1-phosphate => dTDP-glucose. dTTP + D-Glucose 1-phosphate <=> Diphosphate + dTDP-glucose (R02328, EC 2.7.7.24). Catalysed by glucose-1-phosphate thymidylyltransferase: CVT27_24450.
2. dTDP-glucose => dTDP-4-oxo-6-deoxy-D-glucose. dTDP-glucose <=> dTDP-4-oxo-6-deoxy-D-glucose + H2O (R06513, EC 4.2.1.46). Catalysed by dTDP-glucose 4,6-dehydratase: CVT27_12960, rfbB (CVT27_24445).
3. dTDP-4-oxo-6-deoxy-D-glucose => dTDP-4-dehydro-beta-L-rhamnose. Reaction R06514. No gene is listed for this step.
4. dTDP-4-dehydro-beta-L-rhamnose => dTDP-L-rhamnose. Reaction R02777. No gene is listed for this step.

## Further reactions
N-Acetyl-D-mannosamine 6-phosphate => N-Acetylneuraminate 9-phosphate. N-Acetylneuraminate 9-phosphate + Orthophosphate <=> N-Acetyl-D-mannosamine 6-phosphate + Phosphoenolpyruvate + H2O (R04435, EC 2.5.1.56). Catalysed by N-acetylneuraminate synthase: CVT27_21580.
dTDP-3-methyl-4-oxo-2,6-dideoxy-D-glucose <=> dTDP-3-methyl-4-oxo-2,6-dideoxy-L-allose (R08934, EC 5.1.3.-). Catalysed by NDP-hexose 5-epimerase: CVT27_24490.
UDP-N-acetyl-alpha-D-glucosamine => UDP-N-acetyl-2-amino-2-deoxy-D-glucuronate. UDP-N-acetyl-alpha-D-glucosamine + 2 NAD+ + H2O <=> UDP-N-acetyl-2-amino-2-deoxy-D-glucuronate + 2 NADH + 2 H+ (R00421, EC 1.1.1.136). Catalysed by UDP-N-acetyl-D-glucosamine dehydrogenase: CVT27_14530, CVT27_21140.
UDP-2-acetamido-3-amino-2,3-dideoxy-alpha-D-glucuronate => UDP-2,3-diacetamido-2,3-dideoxy-alpha-D-glucuronate. Acetyl-CoA + UDP-2-acetamido-3-amino-2,3-dideoxy-alpha-D-glucuronate <=> CoA + UDP-2,3-diacetamido-2,3-dideoxy-alpha-D-glucuronate (R10100, EC 2.3.1.201). Catalysed by UDP-2-acetamido-3-amino-2,3-dideoxy-glucuronate N-acetyltransferase: CVT27_09530.
N-Acetyl-D-mannosamine => N-Acetylneuraminate. N-Acetylneuraminate + Orthophosphate <=> N-Acetyl-D-mannosamine + Phosphoenolpyruvate + H2O (R01804, EC 2.5.1.56). Catalysed by N-acetylneuraminate synthase: CVT27_21580.
UDP-glucose => UDP-glucuronate. UDP-glucose + H2O + 2 NAD+ <=> UDP-glucuronate + 2 NADH + 2 H+ (R00286, EC 1.1.1.22). Catalysed by UDPglucose 6-dehydrogenase: CVT27_11800, CVT27_12990, CVT27_15110.
UDP-N-acetyl-alpha-D-glucosamine <=> UDP-N-acetyl-D-mannosamine (R00420, EC 5.1.3.14). Catalysed by UDP-N-acetylglucosamine 2-epimerase (non-hydrolysing): CVT27_10885.
UDP-glucose <=> UDP-alpha-D-galactose (R00291, EC 5.1.3.2). Catalysed by UDP-glucose 4-epimerase: galE (CVT27_12375), CVT27_12920, CVT27_13655, CVT27_14535, galE (CVT27_29975).
dTDP-3-amino-2,3,6-trideoxy-4-keto-D-glucose => dTDP-3-amino-2,3,6-trideoxy-C-methyl-D-erythro-hexopyranos-4-ulose. dTDP-3-amino-2,3,6-trideoxy-4-keto-D-glucose + S-Adenosyl-L-methionine <=> dTDP-3-amino-2,3,6-trideoxy-C-methyl-D-erythro-hexopyranos-4-ulose + S-Adenosyl-L-homocysteine (R06627). Catalysed by methylation protein EvaC: CVT27_24470.
alpha-D-Glucose 6-phosphate <=> D-Fructose 6-phosphate (R13199, EC 5.3.1.9). Catalysed by glucose-6-phosphate isomerase: CVT27_06300.
D-Fructose => D-Fructose 6-phosphate. ATP + D-Fructose <=> ADP + D-Fructose 6-phosphate (R00760, EC 2.7.1.4). Catalysed by fructokinase: CVT27_01620.

The pathway described above: Biosynthesis of nucleotide sugars - Streptomyces cavourensis
KEGG pathway scav01250
Class: Pathway map

## Modules complete in this genome
UDP-Glc biosynthesis, Glc => UDP-Glc (M00549)
UDP-Gal biosynthesis, Gal => UDP-Gal (M00554)
UDP-GlcNAc biosynthesis, prokaryotes, Fru-6P => UDP-GlcNAc (M00909)
UDP-MurNAc biosynthesis, Fru-6P => UDP-MurNAc (M00995)
GDP-L-Fuc biosynthesis, GDP-Man => GDP-L-Fuc (M01016)
GDP-Man biosynthesis, Fru-6P => GDP-Man (M01000)
